One subsystem of 1262989.0 (lanl/friendlyNets), a genome-scale metabolic model of Firmicutes bacterium CAG:94: 5 reactions and 1 gene.
The model file names no subsystems; reactions are grouped by the subsystem or pathway that their identifiers have in BiGG, VMH, KEGG or MetaCyc, so a group may be only a fragment of its pathway.

- BIOT + ATP → PPi + Biotinyl-5-AMP in the cytosol. Biotin:CoA ligase (AMP-forming) (EC 6.2.1.11, 6.3.4.10, 6.3.4.11), encoded by CDD30140.1.
- Biotinyl-5-AMP + Apo-[carboxylase] ⇌ AMP + H+ + Holo-[carboxylase] in the cytosol. Biotinyl-5'-AMP:apo-[carboxylase] ligase (AMP-forming) (EC 6.3.4.10, 6.3.4.11, 6.3.4.15), encoded by CDD30140.1.
- O-[S-(6-methoxycarbonylhexanoyl)pantetheine-4'-phosphoryl]-L-serine(1-) residue + H2O → Methanol + 7-Hydroxy-7-oxoheptanoyl-[acyl-carrier protein] in the cytosol. pimelyl-[acyl-carrier protein] methyl ester hydrolase (EC 3.1.1.85), no gene assigned.
- L-Alanine + H+ + 7-Hydroxy-7-oxoheptanoyl-[acyl-carrier protein] → CO2 + 8-Amino-7-oxononanoate + ACP in the cytosol. RXN-11484 (EC 2.3.1.47), no gene assigned.
- 8-Amino-7-oxononanoate + S-Adenosyl-L-methionine → 7-8-Diaminononanoate + S-Adenosyl-4-methylthio-2-oxobutanoate in the cytosol. S-Adenosyl-L-methionine:8-amino-7-oxononanoate aminotransferase (EC 2.6.1.62), no gene assigned.

Subsystem: Biotin metabolism